Histidine metabolism in Veillonella dispar
Subsystem of 39778.224 (emmamglass/PATHGENN), a genome-scale metabolic model of Veillonella dispar. It holds 12 reactions and 13 genes.
The model file names no subsystems; reactions are grouped by the subsystem or pathway that their identifiers have in BiGG, VMH, KEGG or MetaCyc, so a group may be only a fragment of its pathway.
Identifiers like vdn:NCTC11831_00121 are KEGG genes, often of other species, which seem to stand in for this genome's matching genes.

1. Phosphoribosyladenosine Triphosphate:Pyrophosphate Phosphoribosyltransferase, EC 2.4.2.17
   ATP + PRPP => PPi + H+ + Phosphoribosyl-ATP  (cytosol)
   Genes: vdn:NCTC11831_00121

2. Phosphoribosyl-Atp Pyrophosphatase, EC 3.6.1.31
   Phosphoribosyl-ATP + H2O => Phosphoribosyl-AMP + PPi + 2 H+  (cytosol)
   Genes: vdn:NCTC11831_00127

3. 1-(5-phospho-D-ribosyl)-AMP 1,6-hydrolase, EC 3.5.4.19
   H2O + Phosphoribosyl-AMP <=> phosphoribosylformiminoaicar-phosphate  (cytosol)
   Genes: vdn:NCTC11831_00126

4. 1-(5-Phosphoribosyl)-5-[(5-Phosphoribosylamino)Methylideneamino]Imidazole-4-Carboxamide Ketol-Isomerase, EC 5.3.1.16
   phosphoribosylformiminoaicar-phosphate <=> phosphoribulosylformimino-AICAR-phosphate  (cytosol)
   Genes: vdn:NCTC11831_00124

5. GLUTAMIDOTRANS-RXN, EC 2.4.2.-, 4.1.3.-, 4.3.2.10
   phosphoribulosylformimino-AICAR-phosphate + L-Glutamine => L-Glutamate + H+ + D-erythro-imidazol-glycerol-phosphate + AICAR  (cytosol)
   Genes: vdn:NCTC11831_00125 or vdn:NCTC11831_00130 or vdn:NCTC11831_00129

6. 5-Formiminotetrahydrofolate:L-glutamate N-formiminotransferase, EC 2.1.2.5
   5-Formiminotetrahydrofolate + L-Glutamate <=> N-Formimino-L-glutamate + Tetrahydrofolate  (cytosol)
   Genes: mgk:FSB76_22990

7. 5-Amino-2-oxopentanoate:2-oxoglutarate aminotransferase, EC 2.6.1.9
   imidazole acetol-phosphate + L-Glutamate <=> L-histidinol-phosphate + 2-Oxoglutarate  (cytosol)
   Genes: vdn:NCTC11831_00128

8. HISTIDPHOS-RXN, EC 3.1.3.15
   H2O + L-histidinol-phosphate => Phosphate + L-Histidinol  (cytosol)
   Genes: vdn:NCTC11831_00119

9. Histidinol dehydrogenase, EC 1.1.1.23
   L-Histidinol + NAD <=> NADH + H+ + L-Histidinal  (cytosol)
   Genes: vdn:NCTC11831_00122

10. Histidinal dehydrogenase, EC 1.1.1.23
   L-Histidinal + H2O + NAD <=> L-Histidine + NADH + 2 H+  (cytosol)
   Genes: vdn:NCTC11831_00122

11. D-erythro-1-(Imidazol-4-yl)glycerol 3-phosphate hydro-lyase, EC 4.2.1.19
   D-erythro-imidazol-glycerol-phosphate => H2O + imidazole acetol-phosphate  (cytosol)
   Genes: vdn:NCTC11831_00123

12. Imidazole acetaldehyde:NAD+ oxidoreductase, EC 1.2.1.3
   Imidazole acetaldehyde + H2O + NAD <=> 4-Imidazoleacetate + NADH + 2 H+  (cytosol)
   Genes: vdn:NCTC11831_01493